One subsystem of kegg_model (ArnaudBelcour/kegg2bipartitegraph), a genome-scale metabolic model of an organism or community that the file does not name: 23 reactions and 27 genes.

1. 3-hydroxyphenylacetate,NADPH:oxygen oxidoreductase (6-hydroxylating)
   3-Hydroxyphenylacetate + Oxygen + NADPH + H+ => Homogentisate + NADP+ + H2O  (cytosol)
   Genes: K10438

2. homogentisate:oxygen 1,2-oxidoreductase (decyclizing)
   Homogentisate + Oxygen => 4-Maleylacetoacetate  (cytosol)
   Genes: K00451

3. 4-maleylacetoacetate cis-trans-isomerase
   4-Maleylacetoacetate => 4-Fumarylacetoacetate  (cytosol)
   Genes: K01800

4. (Z)-phenylacetaldehyde-oxime hydro-lyase
   (Z)-Phenylacetaldehyde oxime => Phenylacetonitrile + H2O  (cytosol)
   Genes: K00495 or K10566

5. phenylacetonitrile aminohydrolase
   Phenylacetonitrile + 2 H2O => Phenylacetic acid + Ammonia  (cytosol)
   Genes: K01501

6. phenylacetate,[reduced NADPH---hemoprotein reductase]:oxygen oxidoreductase (2-hydroxylating)
   Phenylacetic acid + [Reduced NADPH---hemoprotein reductase] + Oxygen => 2-Hydroxyphenylacetate + [Oxidized NADPH---hemoprotein reductase] + H2O  (cytosol)
   Genes: K10437

7. rxn03750
   2-Hydroxyphenylacetate + Oxygen + NADH + H+ => Homogentisate + NAD+ + H2O  (cytosol)

8. 2-phenylacetamide hydro-lyase (nitrile-forming)
   Phenylacetonitrile + H2O => 2-Phenylacetamide  (cytosol)
   Genes: K01721 or K20807

9. 2-phenylacetamide amidohydrolase
   2-Phenylacetamide + H2O => Phenylacetic acid + Ammonia  (cytosol)
   Genes: K01426

10. lactoyl-CoA hydro-lyase
   Lactoyl-CoA => Propenoyl-CoA + H2O  (cytosol)
   Genes: K20626 or K20627

11. 4-fumarylacetoacetate fumarylhydrolase
   Acetoacetate + Fumarate => 4-Fumarylacetoacetate + H2O  (cytosol)
   Genes: K01555 or K16171

12. rxn03717
   Styrene + Oxygen + NADH + H+ => Styrene-cis-2,3-dihydrodiol + NAD+  (cytosol)

13. styrene cis-glycol:NAD+ oxidoreductase
   Styrene-cis-2,3-dihydrodiol + NAD+ => 3-Vinylcatechol + NADH + H+  (cytosol)
   Genes: K16269

14. rxn03704
   3-Vinylcatechol + Oxygen => 2-Hydroxy-6-oxoocta-2,4,7-trienoate  (cytosol)
   Genes: K00446 or K07104

15. 2-hydroxy-6-oxoocta-2,4,7-trienoate formylhydrolase
   2-Hydroxy-6-oxoocta-2,4,7-trienoate + H2O => 2-Hydroxy-2,4-pentadienoate + Acrylic acid  (cytosol)
   Genes: K10216

16. rxn03799
   Acetyl-CoA + Acrylic acid => Acetate + Propenoyl-CoA  (cytosol)
   Genes: K01039 or K01040

17. rxn03798
   Lactoyl-CoA + Acetate => (S)-Lactate + Acetyl-CoA  (cytosol)
   Genes: K01026

18. AMID5
   Acrylic acid + Ammonia => Acrylamide + H2O  (cytosol)
   Genes: K01426

19. acrylamide hydro-lyase
   Acrylamide => Acrylonitrile + H2O  (cytosol)
   Genes: K01721 or K20807

20. acrylonitrile aminohydrolase
   Acrylonitrile + 2 H2O => Acrylic acid + Ammonia  (cytosol)
   Genes: K01502

21. styrene,FADH2:oxygen oxidoreductase
   Styrene + FADH2 + Oxygen => (S)-2-Phenyloxirane + FAD + H2O  (cytosol)
   Genes: K14481 or K14482

22. styrene-oxide isomerase (epoxide-cleaving)
   (S)-2-Phenyloxirane => Phenylacetaldehyde  (cytosol)
   Genes: K18312

23. phenylacetaldehyde:NAD+ oxidoreductase
   Phenylacetaldehyde + NAD+ + H2O => Phenylacetic acid + NADH + H+  (cytosol)
   Genes: K00129 or K00146

Genes: K01502, K00129, K00146, K18312, K10437, K10438, K00446, K07104, K01501, K00495, K10566, K01039, K01040, K01026, K01426, K20626, K20627, K01555, K16171, K14481, K14482, K01721, K20807, K10216, K16269, K01800, K00451

Subsystem: Styrene degradation